One subsystem of Model Exported from COBRA Toolbox (emilpaulitz/PCM), a genome-scale metabolic model of an organism or community that the file does not name: 4 reactions and 1 gene.

1. ATP:dTDP phosphotransferase
   Adenosine 5-triphosphate + H+, proton + dTDP → Adenosine 5-diphosphate + dTTP  (chloroplast)
   Genes: ATAre_2_5G61400

2. ATP:dTDP phosphotransferase (reversible)
   Adenosine 5-diphosphate + dTTP → Adenosine 5-triphosphate + H+, proton + dTDP  (chloroplast)
   Genes: ATAre_2_5G61400

3. ATP:dCDP phosphotransferase
   Adenosine 5-triphosphate + H+, proton + dCDP → Adenosine 5-diphosphate + dCTP  (chloroplast)
   Genes: ATAre_2_5G61400

4. ATP:dCDP phosphotransferase (reversible)
   Adenosine 5-diphosphate + dCTP → Adenosine 5-triphosphate + H+, proton + dCDP  (chloroplast)
   Genes: ATAre_2_5G61400

Subsystem: MetaCyc:pyrimidine deoxyribonucleotide phosphorylation